Cardiolipin Biosynthesis CL(i-12:0/18:2(9Z,11Z)/a-21:0/i-14:0)[rac] (SMP0538240)

Organism: Bos taurus
Category: Metabolite Pathway / Metabolic
Propagated by homology from SMP0353580

Description:
Cardiolipin (CL) is an important component of the inner mitochondrial membrane where it constitutes about 20% of the total lipid composition. It is essential for the optimal function of numerous enzymes that are involved in mitochondrial energy metabolism (Wikipedia). Cardiolipin biosynthesis occurs mainly in the mitochondria, but there also exists an alternative synthesis route for CDP-diacylglycerol that takes place in the endoplasmic reticulum. This second route may supplement this pathway. All membrane-localized enzymes are coloured dark green in the image. First, dihydroxyacetone phosphate (or glycerone phosphate) from glycolysis is used by the cytosolic enzyme glycerol-3-phosphate dehydrogenase [NAD(+)] to synthesize sn-glycerol 3-phosphate. Second, the mitochondrial outer membrane enzyme glycerol-3-phosphate acyltransferase esterifies an acyl-group to the sn-1 position of sn-glycerol 3-phosphate to form 1-acyl-sn-glycerol 3-phosphate (lysophosphatidic acid or LPA). Third, the enzyme 1-acyl-sn-glycerol-3-phosphate acyltransferase converts LPA into phosphatidic acid (PA or 1,2-diacyl-sn-glycerol 3-phosphate) by esterifying an acyl-group to the sn-2 position of the glycerol backbone. PA is then transferred to the inner mitochondrial membrane to continue cardiolipin synthesis. Fourth, magnesium-dependent phosphatidate cytidylyltransferase catalyzes the conversion of PA into CDP-diacylglycerol. Fifth, CDP-diacylglycerol--glycerol-3-phosphate 3-phosphatidyltransferase synthesizes phosphatidylglycerophosphate (PGP). Sixth, phosphatidylglycerophosphatase and protein-tyrosine phosphatase dephosphorylates PGP to form phosphatidylglycerol (PG). Last, cardiolipin synthase catalyzes the synthesis of cardiolipin by transferring a phosphatidyl group from a second CDP-diacylglycerol to PG. It requires a divalent metal cation cofactor.

Proteins:
Glycerol-3-phosphate dehydrogenase [NAD(+)], cytoplasmic (GPD1, Q5EA88); Glycerol-3-phosphate dehydrogenase [NAD(+)], cytoplasmic (GPD1, Q2HJE6); Phosphatidate cytidylyltransferase 2 (CDS2, A0JNC1); CDP-diacylglycerol--glycerol-3-phosphate 3-phosphatidyltransferase, mitochondrial (PGS1, Q2KJ28); Glycerol-3-phosphate acyltransferase; 1-Acyl-sn-glycerol-3-phosphate acyltransferase epsilon; Phosphatidylglycerophosphatase and protein-tyrosine phosphatase 1; Cardiolipin synthase

Genes in the diagram:
GPAM, AGPAT4, PTPMT1, CRLS1

Metabolites:
(9Z,11Z)-Octadecadienoyl-CoA; CDP-DG(a-21:0/i-14:0); CDP-DG(i-12:0/18:2(9Z,11Z)); Coenzyme A; Cytidine monophosphate; Cytidine triphosphate; Dihydroxyacetone phosphate; Glycerol 3-phosphate; Hydrogen Ion; Isododecanoyl-CoA; LysoPA(i-12:0/0:0); NAD; NADH; PA(i-12:0/18:2(9Z,11Z)); PG(16:0/16:0); PGP(i-12:0/18:2(9Z,11Z)); Phosphate; Pyrophosphate; Water

Reactions among these elements:
1. Dihydroxyacetone phosphate + NADH => Glycerol 3-phosphate + NAD; catalysed by Glycerol-3-phosphate dehydrogenase [NAD(+)], cytoplasmic (GPD1)
2. Isododecanoyl-CoA + Glycerol 3-phosphate => Coenzyme A + LysoPA(i-12:0/0:0); catalysed by Glycerol-3-phosphate acyltransferase
3. LysoPA(i-12:0/0:0) + (9Z,11Z)-Octadecadienoyl-CoA => PA(i-12:0/18:2(9Z,11Z)) + Coenzyme A; catalysed by 1-Acyl-sn-glycerol-3-phosphate acyltransferase epsilon
4. Cytidine triphosphate + PA(i-12:0/18:2(9Z,11Z)) => Pyrophosphate + CDP-DG(i-12:0/18:2(9Z,11Z)); catalysed by Phosphatidate cytidylyltransferase 2
5. CDP-DG(i-12:0/18:2(9Z,11Z)) + Glycerol 3-phosphate => PGP(i-12:0/18:2(9Z,11Z)) + Cytidine monophosphate; catalysed by CDP-diacylglycerol--glycerol-3-phosphate 3-phosphatidyltransferase, mitochondrial

References:
PMID 16305752, PMID 16276094, PMID 19393038